One subsystem of 2702.338 (emmamglass/bacterialvaginosis_interactions), a genome-scale metabolic model of Gardnerella vaginalis: 18 reactions and 16 genes.
The model file names no subsystems; reactions are grouped by the subsystem or pathway that their identifiers have in BiGG, VMH, KEGG or MetaCyc, so a group may be only a fragment of its pathway.
The model names genes by KEGG entries, such as gva:HMPREF0424_0569. These are probably homologs, not this organism's own genes.

1. L-Serine hydro-lyase (deaminating), EC 4.3.1.17
   L-Serine <=> Dehydroalanine + H2O  (cytosol)
   Genes: gva:HMPREF0424_0569

2. (R)-2-hydroxyacid:NAD+ oxidoreductase, EC 1.1.1.272, 1.1.1.337
   (2R)-3-Sulfolactate + NAD <=> NADH + H+ + 3-Sulfopyruvate  (cytosol)
   Genes: gva:HMPREF0424_0584

3. L-Cysteate:2-oxoglutarate aminotransferase, EC 2.6.1.1
   L-Cysteate + 2-Oxoglutarate <=> 3-Sulfopyruvate + L-Glutamate  (cytosol)
   Genes: gva:HMPREF0424_1220

4. 3-Sulfino-L-Alanine:2-Oxoglutarate Aminotransferase, EC 2.6.1.1
   3-Sulfinoalanine + 2-Oxoglutarate <=> 3-Sulfinopyruvate + L-Glutamate  (cytosol)
   Genes: gva:HMPREF0424_1220

5. CGT, EC 2.6.1.1, 2.6.1.3
   Mercaptopyruvate + L-Glutamate <=> L-Cysteine + 2-Oxoglutarate  (cytosol)
   Genes: gva:HMPREF0424_1220

6. Serine Acetyltransferase, EC 2.3.1.30
   Acetyl-CoA + L-Serine <=> CoA + O-Acetyl-L-serine  (cytosol)
   Genes: gvh:HMPREF9231_0552 or mpl:Mpal_1220

7. Cysteine Synthase, EC 2.5.1.47, 2.5.1.65
   H2S + O-Acetyl-L-serine => Acetate + L-Cysteine  (cytosol)
   Genes: pfla:Pflav_073950 or gvg:HMPREF0421_21031

8. 3-Mercaptolactate:NAD+ oxidoreductase, EC 1.1.1.27
   3-Mercaptolactate + NAD <=> NADH + H+ + Mercaptopyruvate  (cytosol)
   Genes: gva:HMPREF0424_0663

9. 5'-methylthioadenosine nucleosidase, EC 3.2.2.16, 3.2.2.9
   5-Methylthioadenosine + H2O <=> 5-Methylthio-D-ribose + Adenine  (cytosol)
   Genes: gva:HMPREF0424_0220

10. S-Adenosyl-L-homocysteine homocysteinylribohydrolase, EC 3.2.2.9
   H2O + S-Adenosyl-homocysteine <=> S-Ribosylhomocysteine + Adenine  (cytosol)
   Genes: gva:HMPREF0424_0220

11. S-(5-deoxy-D-ribos-5-yl)-L-homocysteine homocysteine-lyase[(4S)-4,5-dihydroxypentan-2,3-dione-forming], EC 4.4.1.21
   S-Ribosylhomocysteine => N-(3-Oxododecanoyl)homoserine lactone + Homocysteine  (cytosol)
   Genes: gva:HMPREF0424_1054

12. 5-Methyltetrahydropteroyltriglutamate---Homocysteine S-Methyltransferase, EC 2.1.1.14
   Homocysteine + 5-Methyltetrahydropteroyltri-L-glutamate => L-Methionine + Tetrahydropteroyltri-L-glutamate  (cytosol)
   Genes: gva:HMPREF0424_0934

13. 5-Methyltetrahydrofolate:L-homocysteine S-methyltransferase, EC 2.1.1.13
   5-Methyltetrahydrofolate + Homocysteine <=> L-Methionine + Tetrahydrofolate  (cytosol)
   Genes: daa:AKL17_2636

14. Methionine Adenosyltransferase, EC 2.5.1.6
   H2O + ATP + L-Methionine => Phosphate + PPi + S-Adenosyl-L-methionine + H+  (cytosol)
   Genes: gva:HMPREF0424_0913

15. DNA (cytosine-5-)-methyltransferase, EC 2.1.1.37
   DNA cytosine + S-Adenosyl-L-methionine <=> DNA 5-methylcytosine + S-Adenosyl-homocysteine + H+  (cytosol)
   Genes: ank:AnaeK_3948

16. Homoserine O-Succinyltransferase, EC 2.3.1.46
   Succinyl-CoA + L-Homoserine => O-Succinyl-L-homoserine + CoA  (cytosol)
   Genes: gva:HMPREF0424_0141

17. Acetyl-CoA:L-homoserine O-acetyltransferase, EC 2.3.1.31
   Acetyl-CoA + L-Homoserine => CoA + O-Acetyl-L-homoserine  (cytosol)
   Genes: gva:HMPREF0424_0141

18. O-Acetyl-L-Homoserine:Hydrogen Sulfide S-(3-Amino-3-Carboxypropyl)Transferase, EC 2.5.1.49, 4.2.99.10
   H2S + O-Acetyl-L-homoserine => Acetate + Homocysteine  (cytosol)
   Genes: gva:HMPREF0424_0640

Subsystem: Cysteine and methionine metabolism